# Cyanoamino acid metabolism - Rhodoferax sp. BAB1
KEGG pathway rhob00460
Organism: Rhodoferax sp. BAB1 (Prokaryotes > Bacteria > Betaproteobacteria > Rhodoferax)
Projected from a reference pathway through KEGG orthologs, so not all of it need apply to this organism.
Only part of this genome's gene assignments is listed here.
Class: Metabolism > Metabolism of other amino acids

Reactions
3-Cyano-L-alanine => gamma-Glutamyl-beta-cyanoalanine. 3-Cyano-L-alanine + L-Glutamate <=> gamma-Glutamyl-beta-cyanoalanine + H2O (R03970, EC 2.3.2.2). Catalysed by gamma-glutamyltranspeptidase / glutathione hydrolase: HTY51_05625, HTY51_12215, HTY51_15680.
3-Aminopropiononitrile => gamma-Glutamyl-beta-aminopropiononitrile. 3-Aminopropiononitrile + L-Glutamate <=> gamma-Glutamyl-beta-aminopropiononitrile + H2O (R03971, EC 2.3.2.2). Catalysed by gamma-glutamyltranspeptidase / glutathione hydrolase: HTY51_05625, HTY51_12215, HTY51_15680.
